One subsystem of blankName (saracardoso/Metabolic_Models), a genome-scale metabolic model of Homo sapiens: 21 reactions and 39 genes.

1. MAR00001, EC 3.1.1.34, 3.1.1.23
   chylomicron => chylomicron remnant + 77243 TAG-chylomicron pool  (extracellular)
   Genes: MGLL or ABHD12 or SDC1 or HSPG2 or ABHD6 or LPL or GPIHBP1
   Evidence: PMID 3942763, 1279089, 5057882, 8728311, 16200213 Closed in the default model.

2. MAR00002, EC 3.1.1.34
   H2O + TAG-chylomicron pool => 1,2-diacylglycerol-chylomicron pool + fatty acid-chylomicron pool  (extracellular)
   Genes: LPL Closed in the default model.

3. MAR00003, EC 3.1.1.3
   1,2-diacylglycerol-chylomicron pool + H2O => 1-acylglycerol-chylomicron pool + fatty acid-chylomicron pool  (extracellular)
   Genes: PNPLA4 or LIPE or PNPLA3 or LIPG or AADAC or DAGLA or DAGLB or LIPC or CEL or PNLIP or PNPLA2 or LIPF or PNLIPRP1 or PNLIPRP3 or PNLIPRP2
   Evidence: PMID 11040182, 1379598, 11812220, 15224187 Closed in the default model.

4. MAR00005, EC 3.1.1.23
   1-acylglycerol-chylomicron pool + H2O => glycerol + fatty acid-chylomicron pool  (cytosol)
   Genes: MGLL or ABHD12 or ABHD6
   Evidence: PMID 2318975, 15272052, 8526865, 889853, 9341166 Closed in the default model.

5. MAR00449, EC 1.1.5.3
   FAD + sn-glycerol-3-phosphate => DHAP + FADH2  (mitochondria)
   Genes: GPD2
   Evidence: PMID 7821823, 8687421, 8163052 Closed in the default model.

6. MAR00668, EC 3.1.1.3
   1,2-diacylglycerol-LD-PI pool + H2O => 1-acylglycerol-LD-PI pool + H+ + fatty acid pool  (cytosol)
   Genes: PNPLA4 or LIPE or PNPLA3 or LIPG or AADAC or DAGLA or DAGLB or LIPC or CEL or PNLIP or PNPLA2 or LIPF or PNLIPRP1 or PNLIPRP3 or PNLIPRP2
   Evidence: PMID 11812220, 15224187

7. MAR00683, EC 3.1.1.23
   1-acylglycerol-LD-PI pool + H2O => glycerol + H+ + fatty acid pool  (cytosol)
   Genes: MGLL or ABHD12 or ABHD6
   Evidence: PMID 15272052, 8526865, 889853, 9341166

8. MAR00669, EC 3.1.1.3
   1,2-diacylglycerol-LD-PC pool + H2O => 1-acylglycerol-LD-PC pool + H+ + fatty acid pool  (cytosol)
   Genes: PNPLA4 or LIPE or PNPLA3 or LIPG or AADAC or DAGLA or DAGLB or LIPC or CEL or PNLIP or PNPLA2 or LIPF or PNLIPRP1 or PNLIPRP3 or PNLIPRP2
   Evidence: PMID 11812220, 15224187 Closed in the default model.

9. MAR00680, EC 3.1.1.23
   1-acylglycerol-LD-PC pool + H2O => glycerol + H+ + fatty acid pool  (cytosol)
   Genes: MGLL or ABHD12 or ABHD6
   Evidence: PMID 15272052, 8526865, 889853, 9341166 Closed in the default model.

10. MAR00670, EC 3.1.1.3
   1,2-diacylglycerol-LD-PE pool + H2O => 1-acylglycerol-LD-PE pool + H+ + fatty acid pool  (cytosol)
   Genes: PNPLA4 or LIPE or PNPLA3 or LIPG or AADAC or DAGLA or DAGLB or LIPC or CEL or PNLIP or PNPLA2 or LIPF or PNLIPRP1 or PNLIPRP3 or PNLIPRP2
   Evidence: PMID 11812220, 15224187 Closed in the default model.

11. MAR00681, EC 3.1.1.23
   1-acylglycerol-LD-PE pool + H2O => glycerol + H+ + fatty acid pool  (cytosol)
   Genes: MGLL or ABHD12 or ABHD6
   Evidence: PMID 15272052, 8526865, 889853, 9341166 Closed in the default model.

12. MAR00671, EC 3.1.1.3
   1,2-diacylglycerol-LD-PS pool + H2O => 1-acylglycerol-LD-PS pool + H+ + fatty acid pool  (cytosol)
   Genes: PNPLA4 or LIPE or PNPLA3 or LIPG or AADAC or DAGLA or DAGLB or LIPC or CEL or PNLIP or PNPLA2 or LIPF or PNLIPRP1 or PNLIPRP3 or PNLIPRP2
   Evidence: PMID 11812220, 15224187 Closed in the default model.

13. MAR00682, EC 3.1.1.23
   1-acylglycerol-LD-PS pool + H2O => glycerol + H+ + fatty acid pool  (cytosol)
   Genes: MGLL or ABHD12 or ABHD6
   Evidence: PMID 15272052, 8526865, 889853, 9341166 Closed in the default model.

14. MAR00672, EC 3.1.1.3
   1,2-diacylglycerol-LD-SM pool + H2O => 1-acylglycerol-LD-SM pool + H+ + fatty acid pool  (cytosol)
   Genes: PNPLA4 or LIPE or PNPLA3 or LIPG or AADAC or DAGLA or DAGLB or LIPC or CEL or PNLIP or PNPLA2 or LIPF or PNLIPRP1 or PNLIPRP3 or PNLIPRP2
   Evidence: PMID 11812220, 15224187 Closed in the default model.

15. MAR00684, EC 3.1.1.23
   1-acylglycerol-LD-SM pool + H2O => glycerol + H+ + fatty acid pool  (cytosol)
   Genes: MGLL or ABHD12 or ABHD6
   Evidence: PMID 15272052, 8526865, 889853, 9341166 Closed in the default model.

16. MAR07588, EC 2.3.1.42
   DHAP + acyl-CoA pool => acylglycerone-phosphate + CoA  (cytosol)
   Genes: GNPAT

17. MAR00604, EC 2.7.1.107
   1,2-diacylglycerol-LD-TAG pool + ATP => ADP + H+ + phosphatidate-LD-TAG pool  (cytosol)
   Genes: DGKG or DGKA or DGKD or DGKH or DGKB or DGKQ or DGKZ or DGKE or DGKI or DGKK Closed in the default model.

18. MAR00605, EC 2.3.1.20, 2.3.1.22
   1,2-diacylglycerol-LD-TAG pool + acyl-CoA pool => CoA + TAG-LD pool  (cytosol)
   Genes: DGAT2 or MOGAT3 or MOGAT1 or MOGAT2 or DGAT1
   Evidence: PMID 9789033 Closed in the default model.

19. MAR00665, EC 3.1.1.3
   H2O + TAG-LD pool => 1,2-diacylglycerol-LD-TAG pool + H+ + fatty acid pool  (cytosol)
   Genes: PNPLA4 or LIPE or PNPLA3 or LIPG or AADAC or DAGLA or DAGLB or LIPC or CEL or PNLIP or PNPLA2 or LIPF or PNLIPRP1 or PNLIPRP3 or PNLIPRP2
   Evidence: PMID 11812220, 15224187 Closed in the default model.

20. MAR00667, EC 3.1.1.3
   1,2-diacylglycerol-LD-TAG pool + H2O => 1-acylglycerol-LD-TG1 pool + H+ + fatty acid pool  (cytosol)
   Genes: PNPLA4 or LIPE or PNPLA3 or LIPG or AADAC or DAGLA or DAGLB or LIPC or CEL or PNLIP or PNPLA2 or LIPF or PNLIPRP1 or PNLIPRP3 or PNLIPRP2
   Evidence: PMID 11812220, 15224187 Closed in the default model.

21. MAR00679, EC 3.1.1.23
   1-acylglycerol-LD-TG1 pool + H2O => glycerol + H+ + fatty acid pool  (cytosol)
   Genes: MGLL or ABHD12 or ABHD6
   Evidence: PMID 15272052, 8526865, 889853, 9341166 Closed in the default model.

Genes: MGLL, ABHD12, SDC1, HSPG2, ABHD6, LPL, GPIHBP1, PNPLA4, LIPE, PNPLA3, LIPG, AADAC, DAGLA, DAGLB, LIPC, CEL, PNLIP, PNPLA2, LIPF, PNLIPRP1, PNLIPRP3, PNLIPRP2, GPD2, DGKG, DGKA, DGKD, DGKH, DGKB, DGKQ, DGKZ, DGKE, DGKI, DGKK, DGAT2, MOGAT3, MOGAT1, MOGAT2, DGAT1, GNPAT

Subsystem: Acylglycerides metabolism